One subsystem of Model Exported from COBRA Toolbox (hongzhonglu/yeast_GEM_multi_omics_analysis), a genome-scale metabolic model of Saccharomyces cerevisiae S288C: 4 reactions and 3 genes.

1. aldehyde dehydrogenase (3-aminopropanal, NAD)
   3-aminopropanal + H2O + NAD → beta-alanine + 2 H+ + NADH  (cytoplasm)
   Genes: HFD1 or ALD3 or ALD2

2. beta-alanine:2-oxoglutarate aminotransferase
   2-oxoglutarate + beta-alanine ⇌ L-glutamate + 3-oxopropanoate  (cytoplasm)
   Note: metabolites observed in metabolomics data (PR #156)

3. 3-Oxopropanoate:NAD+ oxidoreductase (decarboxylating, CoA-acetylating)
   coenzyme A + NAD + 3-oxopropanoate → acetyl-CoA + carbon dioxide + NADH  (cytoplasm)
   Note: metabolites observed in metabolomics data (PR #156)

4. 3-Oxopropanoate:NADP+ oxidoreductase (decarboxylating, CoA-acetylating)
   coenzyme A + NADP(+) + 3-oxopropanoate → acetyl-CoA + carbon dioxide + NADPH  (cytoplasm)
   Note: metabolites observed in metabolomics data (PR #156)

Genes: HFD1, ALD3, ALD2

Subsystem: Beta-alanine metabolism